A KEGG organism pathway
Organism: Staphylococcus aureus subsp. aureus NCTC8325 (Prokaryotes > Bacteria > Bacilli > Staphylococcus)
Genes are placed on KEGG's reference pathway by orthology. The organism may not use every step.

Reactions:
- Succinate + Quinone => Fumarate + Hydroquinone. Quinone + Succinate <=> Hydroquinone + Fumarate (R02164, EC 1.3.5.1). Catalysed by succinate dehydrogenase flavoprotein subunit: sdhA (SAOUHSC_01104); succinate dehydrogenase iron-sulfur subunit: sdhB (SAOUHSC_01105); succinate dehydrogenase cytochrome b subunit: SAOUHSC_01103.

Other genes on the map:
- SAOUHSC_00878: hypothetical protein [K03885; EC 1.6.5.9]
- SAOUHSC_01066: protoheme IX farnesyltransferase [K02257; EC 2.5.1.141]
- SAOUHSC_01065: heme A synthase [K02259; EC 1.17.99.9]
- SAOUHSC_00999: quinol oxidase subunit IV [K02829; EC 7.1.1.5]
- SAOUHSC_01000: cytochrome c oxidase subunit III [K02828; EC 7.1.1.5]
- SAOUHSC_01001: quinol oxidase subunit I [K02827; EC 7.1.1.5]
- SAOUHSC_01002: quinol oxidase AA3 subunit II [K02826; EC 7.1.1.5]
- SAOUHSC_01031: cytochrome d ubiquinol oxidase subunit I [K00425; EC 7.1.1.7]
- SAOUHSC_01032: cytochrome d ubiquinol oxidase subunit II [K00426; EC 7.1.1.7]
- SAOUHSC_02345: F0F1 ATP synthase subunit alpha [K02111; EC 7.1.2.2, 7.2.2.1]
- SAOUHSC_02341: F0F1 ATP synthase subunit beta [K02112; EC 7.1.2.2, 7.2.2.1]
- SAOUHSC_02343: F0F1 ATP synthase subunit gamma [K02115]
- SAOUHSC_02346: F0F1 ATP synthase subunit delta [K02113]
- atpC (SAOUHSC_02340): F0F1 ATP synthase subunit epsilon [K02114]
- SAOUHSC_02350: F0F1 ATP synthase subunit A [K02108]
- SAOUHSC_02347: F0F1 ATP synthase subunit B [K02109]
- SAOUHSC_02349: F0F1 ATP synthase subunit C [K02110]
- SAOUHSC_02140: manganese-dependent inorganic pyrophosphatase [K15986; EC 3.6.1.1]

Compounds on the reference map, across all species:
H2O; ATP; NAD+; NADH; Oxygen; ADP; Orthophosphate; Diphosphate; Succinate; FMN; H+; Fumarate; Ubiquinol; Ubiquinone; Cytochrome c; Triphosphate

The pathway described above: Oxidative phosphorylation - Staphylococcus aureus subsp. aureus NCTC8325
KEGG pathway sao00190
Class: Metabolism > Energy metabolism

Modules complete in this genome:
- Cytochrome aa3-600 menaquinol oxidase (M00416)
- F-type ATPase, prokaryotes and chloroplasts (M00157)
